# Metabolic pathways - Rhizobium leguminosarum bv. trifolii WSM1325 (part 8 of 10)
KEGG pathway rlg01100
Organism: Rhizobium leguminosarum bv. trifolii WSM1325 (Prokaryotes > Bacteria > Alphaproteobacteria > Rhizobium)
Genes are placed on KEGG's reference pathway by orthology. The organism may not use every step.

## Further reactions
* D-Fructose 1-phosphate <=> Glycerone phosphate. D-Fructose 1-phosphate <=> Glycerone phosphate + D-Glyceraldehyde (R02568, EC 4.1.2.13). Catalysed by fructose-bisphosphate aldolase, class I: Rleg_3539; fructose-bisphosphate aldolase, class II: Rleg_5315; fructose-bisphosphate aldolase, class I: Rleg_0294, Rleg_5219.
* D-Mannose <=> D-Mannose 6-phosphate. Protein N(pi)-phospho-L-histidine + D-Mannose <=> Protein histidine + D-Mannose 6-phosphate (R02630, EC 2.7.1.191). Catalysed by mannose PTS system EIIA component: Rleg_4293.
* alpha-D-Glucose <=> beta-D-Glucose (R01602, EC 5.1.3.3). Catalysed by aldose 1-epimerase: Rleg_3762, Rleg_4133, Rleg_6249.
* beta-D-Glucose <=> beta-D-Glucose 6-phosphate. ATP + beta-D-Glucose <=> ADP + beta-D-Glucose 6-phosphate (R01600, EC 2.7.1.2). Catalysed by glucokinase: Rleg_4443; glucokinase: Rleg_5226.
* CTP <=> CMP. CTP + H2O <=> CMP + Diphosphate (R00515, EC 3.6.1.9, 3.6.1.-). Catalysed by nucleoside triphosphate diphosphatase: Rleg_1821; nucleoside triphosphate pyrophosphatase: Rleg_0271, Rleg_4262.
* CMP <=> Cytidine. CMP + H2O <=> Cytidine + Orthophosphate (R00511, EC 3.1.3.5). Catalysed by 5'/3'-nucleotidase: Rleg_1689; 5'-nucleotidase / UDP-sugar diphosphatase: Rleg_3605.
* Cytidine <=> Uridine. Cytidine + H2O <=> Uridine + Ammonia (R01878, EC 3.5.4.5). Catalysed by cytidine deaminase: Rleg_4462.
* Uracil <=> Cytosine. Cytosine + H2O <=> Uracil + Ammonia (R00974, EC 3.5.4.1). Catalysed by cytosine/creatinine deaminase: Rleg_4666, Rleg_6176.
* Uracil <=> Pseudouridine 5'-phosphate. Uracil + D-Ribose 5-phosphate <=> Pseudouridine 5'-phosphate + H2O (R01055, EC 4.2.1.70). Catalysed by pseudouridylate synthase: Rleg_2171.
* CDP <=> CMP. ATP + CMP <=> ADP + CDP (R00512, EC 2.7.4.25). Catalysed by CMP/dCMP kinase: Rleg_4361.
* dCTP <=> dUTP. dCTP + H2O <=> dUTP + Ammonia (R02325, EC 3.5.4.13). Catalysed by dCTP deaminase: Rleg_0191.
* dUDP <=> dUMP. ATP + dUMP <=> ADP + dUDP (R02098, EC 2.7.4.9). Catalysed by dTMP kinase: Rleg_1993.
* L-Lysine <=> (3S)-3,6-Diaminohexanoate (R00461, EC 5.4.3.2). Catalysed by lysine 2,3-aminomutase: Rleg_4126.
* D-Lysine <=> 6-Amino-2-oxohexanoate. D-Lysine + 2-Oxo acid <=> 6-Amino-2-oxohexanoate + D-Amino acid (R02851, EC 2.6.1.21). Catalysed by D-alanine transaminase: Rleg_0536, Rleg_1818.
* D-Serine <=> Pyruvate. D-Serine <=> Pyruvate + Ammonia (R00221, EC 4.3.1.18). Catalysed by D-serine dehydratase: Rleg_6379.
* L-Serine <=> Dehydroalanine. L-Serine <=> Dehydroalanine + H2O (R00590, EC 4.3.1.17). Catalysed by L-serine dehydratase: Rleg_2062; L-serine/L-threonine ammonia-lyase: Rleg_4223.
* L-Serine <=> 5,10-Methylenetetrahydromethanopterin. L-Serine + 5,6,7,8-Tetrahydromethanopterin <=> 5,10-Methylenetetrahydromethanopterin + Glycine + H2O (R09099, EC 2.1.2.1). Catalysed by glycine hydroxymethyltransferase: Rleg_1266.
* D-Glycerate <=> 2-Hydroxy-3-oxopropanoate. D-Glycerate + NAD+ <=> 2-Hydroxy-3-oxopropanoate + NADH + H+ (R01745, EC 1.1.1.60). Catalysed by 2-hydroxy-3-oxopropionate reductase: Rleg_2309, Rleg_3351, Rleg_3379, Rleg_6412.
* D-Glycerate <=> 2-Hydroxy-3-oxopropanoate. D-Glycerate + NADP+ <=> 2-Hydroxy-3-oxopropanoate + NADPH + H+ (R01747, EC 1.1.1.60). Catalysed by 2-hydroxy-3-oxopropionate reductase: Rleg_2309, Rleg_3351, Rleg_3379, Rleg_6412.
* N-Acetyl-D-glucosamine <=> N-Acetyl-alpha-D-glucosamine 1-phosphate. N-Acetyl-D-glucosamine + ATP <=> N-Acetyl-alpha-D-glucosamine 1-phosphate + ADP (R08968, EC 2.7.1.162, 2.7.1.-). Catalysed by N-acetylmuramate 1-kinase: Rleg_4289.
* Chitobiose <=> N-Acetyl-D-glucosamine. Chitobiose + H2O <=> 2 N-Acetyl-D-glucosamine (R00022, EC 3.2.1.52). Catalysed by beta-N-acetylhexosaminidase: Rleg_1682, Rleg_4013, Rleg_6683; hexosaminidase: Rleg_3756, Rleg_6613.
* Uroporphyrinogen I <=> Coproporphyrinogen I. Uroporphyrinogen I <=> Coproporphyrinogen I + 4 CO2 (R04972, EC 4.1.1.37). Catalysed by uroporphyrinogen decarboxylase: Rleg_4260.
* Heme <=> Heme O. Heme + H2O + trans,trans-Farnesyl diphosphate <=> Heme O + Diphosphate (R07411, EC 2.5.1.141). Catalysed by heme o synthase: Rleg_0644.
* Heme O <=> Heme A. Heme O + H2O + 2 Acceptor <=> Heme A + 2 Reduced acceptor (R07412, EC 1.17.99.9). Catalysed by heme a synthase: Rleg_1316.
* Hydroxyproline <=> L-1-Pyrroline-3-hydroxy-5-carboxylate. Hydroxyproline + NAD+ <=> L-1-Pyrroline-3-hydroxy-5-carboxylate + NADH + H+ (R03291, EC 1.5.1.2). Catalysed by pyrroline-5-carboxylate reductase: Rleg_3018, Rleg_4785.
* Hydroxyproline <=> L-1-Pyrroline-3-hydroxy-5-carboxylate. Hydroxyproline + NADP+ <=> L-1-Pyrroline-3-hydroxy-5-carboxylate + NADPH + H+ (R03293, EC 1.5.1.2). Catalysed by pyrroline-5-carboxylate reductase: Rleg_3018, Rleg_4785.
* alpha-D-Ribose 1-phosphate <=> D-Ribose 5-phosphate (R01057, EC 5.4.2.2, 5.4.2.7). Catalysed by phosphoglucomutase: Rleg_3653; phosphopentomutase: Rleg_4469.
* UMP <=> UTP. UTP + H2O <=> UMP + Diphosphate (R00662, EC 3.6.1.9, 3.6.1.-). Catalysed by nucleoside triphosphate diphosphatase: Rleg_1821; nucleoside triphosphate pyrophosphatase: Rleg_0271, Rleg_4262.
* UMP <=> Uridine. UMP + H2O <=> Uridine + Orthophosphate (R00963, EC 3.1.3.5). Catalysed by 5'/3'-nucleotidase: Rleg_1689; 5'-nucleotidase / UDP-sugar diphosphatase: Rleg_3605.
* UMP <=> Uracil. UMP + Diphosphate <=> Uracil + 5-Phospho-alpha-D-ribose 1-diphosphate (R00966, EC 2.4.2.9). Catalysed by uracil phosphoribosyltransferase: Rleg_4467.
* Thiamin diphosphate <=> Thiamin monophosphate. Thiamin diphosphate + H2O <=> Thiamin monophosphate + Orthophosphate (R00615, EC 3.6.1.-). Catalysed by ribosome biogenesis GTPase / thiamine phosphate phosphatase: Rleg_5302.
* Thiamin diphosphate <=> Thiamin triphosphate. Thiamin diphosphate + ADP <=> Thiamin triphosphate + AMP (R11319, EC 2.7.4.3). Catalysed by adenylate kinase: Rleg_1451.
* Inositol 1-phosphate <=> myo-Inositol. Inositol 1-phosphate + H2O <=> myo-Inositol + Orthophosphate (R01185, EC 3.1.3.25). Catalysed by myo-inositol-1(or 4)-monophosphatase: Rleg_0530, Rleg_3553, Rleg_6070, Rleg_6136, Rleg_6169.
* myo-Inositol <=> 2,4,6/3,5-Pentahydroxycyclohexanone. myo-Inositol + NAD+ <=> 2,4,6/3,5-Pentahydroxycyclohexanone + NADH + H+ (R01183, EC 1.1.1.18). Catalysed by myo-inositol 2-dehydrogenase / D-chiro-inositol 1-dehydrogenase: Rleg_3183, Rleg_5295.
* 2,4,6/3,5-Pentahydroxycyclohexanone <=> 3D-3,5/4-Trihydroxycyclohexane-1,2-dione. 2,4,6/3,5-Pentahydroxycyclohexanone <=> 3D-3,5/4-Trihydroxycyclohexane-1,2-dione + H2O (R02782, EC 4.2.1.44). Catalysed by inosose dehydratase: Rleg_1048, Rleg_1133.
* 3D-3,5/4-Trihydroxycyclohexane-1,2-dione <=> 5-Deoxy-D-glucuronate. 3D-3,5/4-Trihydroxycyclohexane-1,2-dione + H2O <=> 5-Deoxy-D-glucuronate (R08603, EC 3.7.1.22). Catalysed by 3D-(3,5/4)-trihydroxycyclohexane-1,2-dione acylhydrolase (decyclizing): Rleg_1134.
* 5-Deoxy-D-glucuronate <=> 2-Deoxy-5-keto-D-gluconic acid (R08503, EC 5.3.1.30). Catalysed by 5-deoxy-glucuronate isomerase: Rleg_1132.
* Menaquinone <=> Menaquinol. Menaquinone + H+ + NADH <=> Menaquinol + NAD+ (R02964, EC 1.6.5.2). Catalysed by NAD(P)H dehydrogenase (quinone): Rleg_2441; NAD(P)H dehydrogenase (quinone): Rleg_1594; NAD(P)H dehydrogenase (quinone): Rleg_2579, Rleg_2766, Rleg_6199.
* 4-Hydroxybenzoate <=> 3,4-Dihydroxybenzoate. 4-Hydroxybenzoate + Oxygen + NADPH + H+ <=> 3,4-Dihydroxybenzoate + NADP+ + H2O (R01298, EC 1.14.13.2). Catalysed by p-hydroxybenzoate 3-monooxygenase: Rleg_3474.
* 2-Polyprenyl-6-methoxyphenol <=> 2-Polyprenyl-6-methoxy-1,4-benzoquinone. 2-Polyprenyl-6-methoxyphenol + Oxygen <=> 2-Polyprenyl-6-methoxy-1,4-benzoquinone + H2O (R08773, EC 1.14.13.-). Catalysed by 2-octaprenyl-6-methoxyphenol hydroxylase: Rleg_1827, Rleg_4096.
* 2-Polyprenyl-6-methoxy-1,4-benzoquinone <=> 2-Polyprenyl-3-methyl-6-methoxy-1,4-benzoquinone. 2-Polyprenyl-6-methoxy-1,4-benzoquinone + S-Adenosyl-L-methionine <=> 2-Polyprenyl-3-methyl-6-methoxy-1,4-benzoquinone + S-Adenosyl-L-homocysteine (R08774). Catalysed by demethylmenaquinone methyltransferase / 2-methoxy-6-polyprenyl-1,4-benzoquinol methylase: Rleg_4638.
* Links Ubiquinol and Ubiquinone. 2 Ubiquinol + Oxygen + 4 H+ <=> 2 Ubiquinone + 2 H2O + 4 H+ (R11325, EC 7.1.1.7). Catalysed by cytochrome bd ubiquinol oxidase subunit I: Rleg_6119; cytochrome bd ubiquinol oxidase subunit II: Rleg_6118.
* Links Ubiquinol and Ubiquinone. 2 Ubiquinol + Oxygen + 8 H+ <=> 2 Ubiquinone + 2 H2O + 8 H+ (R11335, EC 7.1.1.3). Catalysed by cytochrome o ubiquinol oxidase subunit II: Rleg_7135; cytochrome o ubiquinol oxidase subunit I: Rleg_7136.
* meso-2,6-Diaminoheptanedioate <=> UDP-N-acetylmuramoyl-L-alanyl-gamma-D-glutamyl-meso-2,6-diaminopimelate. ATP + UDP-N-acetylmuramoyl-L-alanyl-D-glutamate + meso-2,6-Diaminoheptanedioate <=> ADP + Orthophosphate + UDP-N-acetylmuramoyl-L-alanyl-gamma-D-glutamyl-meso-2,6-diaminopimelate (R02788, EC 6.3.2.13). Catalysed by UDP-N-acetylmuramoyl-L-alanyl-D-glutamate--2,6-diaminopimelate ligase: Rleg_2859.
* UDP-N-acetylmuramoyl-L-alanyl-gamma-D-glutamyl-meso-2,6-diaminopimelate <=> UDP-N-acetylmuramoyl-L-alanyl-D-glutamyl-6-carboxy-L-lysyl-D-alanyl-D-alanine. ATP + UDP-N-acetylmuramoyl-L-alanyl-gamma-D-glutamyl-meso-2,6-diaminopimelate + D-Alanyl-D-alanine <=> ADP + Orthophosphate + UDP-N-acetylmuramoyl-L-alanyl-D-glutamyl-6-carboxy-L-lysyl-D-alanyl-D-alanine (R04617, EC 6.3.2.10). Catalysed by UDP-N-acetylmuramoyl-tripeptide--D-alanyl-D-alanine ligase: Rleg_2858.
* UDP-N-acetylmuramoyl-L-alanyl-D-glutamyl-6-carboxy-L-lysyl-D-alanyl-D-alanine <=> Undecaprenyl-diphospho-N-acetylmuramoyl-L-alanyl-D-glutamyl-meso-2,6-diaminopimeloyl-D-alanyl-D-alanine. UDP-N-acetylmuramoyl-L-alanyl-D-glutamyl-6-carboxy-L-lysyl-D-alanyl-D-alanine + di-trans,poly-cis-Undecaprenyl phosphate <=> UMP + Undecaprenyl-diphospho-N-acetylmuramoyl-L-alanyl-D-glutamyl-meso-2,6-diaminopimeloyl-D-alanyl-D-alanine (R05630, EC 2.7.8.13). Catalysed by phospho-N-acetylmuramoyl-pentapeptide-transferase: Rleg_2857.
* Undecaprenyl-diphospho-N-acetylmuramoyl-L-alanyl-D-glutamyl-meso-2,6-diaminopimeloyl-D-alanyl-D-alanine <=> Undecaprenyl-diphospho-N-acetylmuramoyl-(N-acetylglucosamine)-L-alanyl-D-glutamyl-meso-2,6-diaminopimeloyl-D-alanyl-D-alanine. Undecaprenyl-diphospho-N-acetylmuramoyl-L-alanyl-D-glutamyl-meso-2,6-diaminopimeloyl-D-alanyl-D-alanine + UDP-N-acetyl-alpha-D-glucosamine <=> Undecaprenyl-diphospho-N-acetylmuramoyl-(N-acetylglucosamine)-L-alanyl-D-glutamyl-meso-2,6-diaminopimeloyl-D-alanyl-D-alanine + UDP (R05032, EC 2.4.1.227). Catalysed by UDP-N-acetylglucosamine--N-acetylmuramyl-(pentapeptide) pyrophosphoryl-undecaprenol N-acetylglucosamine transferase: Rleg_2854.
* UDP-glucose <=> D-Glucose 1-phosphate. UDP-glucose + H2O <=> UMP + D-Glucose 1-phosphate (R00287, EC 3.6.1.9). Catalysed by nucleoside triphosphate diphosphatase: Rleg_1821.
* Sucrose <=> D-Glucose + D-Fructose. Sucrose + H2O <=> D-Fructose + D-Glucose (R00801, EC 3.2.1.20, 3.2.1.26). Catalysed by alpha-glucosidase: Rleg_0390, Rleg_3102; beta-fructofuranosidase: Rleg_4712, Rleg_4874.
* UDP-glucose <=> alpha,alpha'-Trehalose 6-phosphate. UDP-glucose + alpha-D-Glucose 6-phosphate <=> UDP + alpha,alpha'-Trehalose 6-phosphate (R02737, EC 2.4.1.15). Catalysed by trehalose 6-phosphate synthase: Rleg_0142.
* alpha,alpha'-Trehalose 6-phosphate <=> alpha,alpha-Trehalose. alpha,alpha'-Trehalose 6-phosphate + H2O <=> alpha,alpha-Trehalose + Orthophosphate (R02778, EC 3.1.3.12). Catalysed by trehalose 6-phosphate phosphatase: Rleg_6319.
* UDP-glucose <=> Cellulose. UDP-glucose + Cellulose <=> UDP + Cellulose (R02889, EC 2.4.1.12). Catalysed by cellulose synthase (UDP-forming): Rleg_1293.
* Cellobiose <=> D-Glucose. Cellobiose + H2O <=> 2 D-Glucose (R00306, EC 3.2.1.21). Catalysed by beta-glucosidase: Rleg_6030; beta-glucosidase: Rleg_3701.
* Cellulose <=> Cellodextrin. Cellulose + H2O <=> Cellulose + Cellodextrin (R11307, EC 3.2.1.4). Catalysed by endoglucanase: Rleg_4334, Rleg_4499.
* Cellodextrin <=> Cellobiose. Cellodextrin + (n-2) H2O <=> (n-2) D-Glucose + Cellobiose (R02887, EC 3.2.1.21). Catalysed by beta-glucosidase: Rleg_6030; beta-glucosidase: Rleg_3701.
* Cellodextrin <=> Cellobiose (R11308, EC 3.2.1.4). Catalysed by endoglucanase: Rleg_4334, Rleg_4499.
* beta-D-Glucoside <=> D-Glucose. beta-D-Glucoside + H2O <=> D-Glucose + ROH (R03527, EC 3.2.1.21). Catalysed by beta-glucosidase: Rleg_6030; beta-glucosidase: Rleg_3701.
* D-Glucuronolactone <=> D-Glucarate. D-Glucuronolactone + NAD+ + 2 H2O <=> D-Glucarate + NADH + H+ (R02957, EC 1.2.1.3). Catalysed by aldehyde dehydrogenase (NAD+): Rleg_2281, Rleg_5026.
* 5-Dehydro-4-deoxy-D-glucarate <=> 2,5-Dioxopentanoate. 5-Dehydro-4-deoxy-D-glucarate <=> 2,5-Dioxopentanoate + H2O + CO2 (R02279, EC 4.2.1.41). Catalysed by 5-dehydro-4-deoxyglucarate dehydratase: Rleg_1875, Rleg_5345.
* 2,5-Dioxopentanoate <=> 2-Oxoglutarate. 2,5-Dioxopentanoate + NAD+ + H2O <=> 2-Oxoglutarate + NADH + H+ (R11768, EC 1.2.1.-). Catalysed by alpha-ketoglutaric semialdehyde dehydrogenase: Rleg_0442, Rleg_3171.
* 3-Dehydro-L-gulonate <=> 3-Dehydro-L-gulonate 6-phosphate. 3-Dehydro-L-gulonate + ATP <=> 3-Dehydro-L-gulonate 6-phosphate + ADP (R07127, EC 2.7.1.53). Catalysed by L-xylulokinase: Rleg_5161, Rleg_5317.
* L-Xylulose <=> L-Xylulose 5-phosphate. ATP + L-Xylulose <=> ADP + L-Xylulose 5-phosphate (R01901, EC 2.7.1.53). Catalysed by L-xylulokinase: Rleg_5161, Rleg_5317.
* L-Arabinonate <=> 2-Dehydro-3-deoxy-L-arabinonate. L-Arabinonate <=> 2-Dehydro-3-deoxy-L-arabinonate + H2O (R02522, EC 4.2.1.25). Catalysed by L-arabonate dehydrase: Rleg_3170.
* L-Arabinose <=> L-Ribulose (R01761, EC 5.3.1.4). Catalysed by L-arabinose isomerase: Rleg_6090.
* O-Succinyl-L-homoserine <=> L-Homocysteine. O-Succinyl-L-homoserine + Hydrogen sulfide <=> L-Homocysteine + Succinate (R01288, EC 2.5.1.-). Catalysed by O-succinylhomoserine sulfhydrylase: Rleg_0190.
* Indole-3-acetaldehyde <=> Indole-3-acetate. Indole-3-acetaldehyde + NAD+ + H2O <=> Indole-3-acetate + NADH + H+ (R02678, EC 1.2.1.3). Catalysed by aldehyde dehydrogenase (NAD+): Rleg_2281, Rleg_5026.
* (Indol-3-yl)acetamide <=> Indole-3-acetate. (Indol-3-yl)acetamide + H2O <=> Indole-3-acetate + Ammonia (R03096, EC 3.5.1.4). Catalysed by amidase: Rleg_6180, Rleg_6200, Rleg_6652.
* (Indol-3-yl)acetamide <=> 3-Indoleacetonitrile. (Indol-3-yl)acetamide <=> 3-Indoleacetonitrile + H2O (R04020, EC 4.2.1.84). Catalysed by nitrile hydratase subunit alpha: Rleg_2785, Rleg_6981; nitrile hydratase subunit beta: Rleg_2784, Rleg_6980.
* 3-Indoleacetonitrile <=> Indole-3-acetate. 3-Indoleacetonitrile + 2 H2O <=> Indole-3-acetate + Ammonia (R03093, EC 3.5.5.1). Catalysed by nitrilase: Rleg_0020.
* 3-Oxoadipyl-CoA <=> 3-Oxoadipate. Succinyl-CoA + 3-Oxoadipate <=> Succinate + 3-Oxoadipyl-CoA (R02990, EC 2.8.3.6). Catalysed by 3-oxoadipate CoA-transferase, alpha subunit: Rleg_6799; 3-oxoadipate CoA-transferase, beta subunit: Rleg_6798.
* 3-Oxoadipate <=> 2-Maleylacetate. 3-Oxoadipate + NAD+ <=> 2-Maleylacetate + NADH + H+ (R02988, EC 1.3.1.32). Catalysed by maleylacetate reductase: Rleg_5540.
* 3-Oxoadipate <=> 2-Maleylacetate. 3-Oxoadipate + NADP+ <=> 2-Maleylacetate + NADPH + H+ (R02989, EC 1.3.1.32). Catalysed by maleylacetate reductase: Rleg_5540.
* Formylanthranilate <=> Anthranilate. Formylanthranilate + H2O <=> Formate + Anthranilate (R00988, EC 3.5.1.9). Catalysed by arylformamidase: Rleg_5000.
* 3-Hydroxyanthranilate <=> Cinnavalininate. 2 3-Hydroxyanthranilate + 4 Oxygen <=> Cinnavalininate + 2 Superoxide + 2 Hydrogen peroxide + 2 H+ (R02670, EC 1.11.1.21, 1.11.1.6). Catalysed by catalase: Rleg_1662; catalase-peroxidase: Rleg_4726.
* Nicotinate D-ribonucleotide <=> Nicotinate. Nicotinate D-ribonucleotide + Diphosphate + ADP + Orthophosphate <=> Nicotinate + 5-Phospho-alpha-D-ribose 1-diphosphate + ATP + H2O + H+ (R01724, EC 6.3.4.21). Catalysed by nicotinate phosphoribosyltransferase: Rleg_4452.
* Nicotinate <=> Nicotinamide. Nicotinamide + H2O <=> Nicotinate + Ammonia (R01268, EC 3.5.1.19). Catalysed by nicotinamidase/pyrazinamidase: Rleg_2825.
* Nicotinate D-ribonucleotide <=> Deamino-NAD+. Deamino-NAD+ + H2O <=> AMP + Nicotinate D-ribonucleotide (R03004, EC 3.6.1.22, 3.6.1.9). Catalysed by NAD+ diphosphatase: Rleg_4399; nucleoside triphosphate diphosphatase: Rleg_1821.
* Nicotinate D-ribonucleotide <=> Nicotinate D-ribonucleoside. Nicotinate D-ribonucleotide + H2O <=> Nicotinate D-ribonucleoside + Orthophosphate (R03346, EC 3.1.3.5). Catalysed by 5'/3'-nucleotidase: Rleg_1689; 5'-nucleotidase / UDP-sugar diphosphatase: Rleg_3605.
* Nicotinate D-ribonucleoside <=> Nicotinate. Nicotinate D-ribonucleoside + Orthophosphate <=> Nicotinate + alpha-D-Ribose 1-phosphate + H+ (R02295, EC 2.4.2.1). Catalysed by purine-nucleoside phosphorylase: Rleg_4463.
* NAD+ <=> NADP+. ATP + NAD+ <=> ADP + NADP+ (R00104, EC 2.7.1.23). Catalysed by NAD+ kinase: Rleg_1407.
* NAD+ <=> NADP+. NADPH + NAD+ <=> NADP+ + NADH (R00112, EC 1.6.1.1). Catalysed by NAD(P) transhydrogenase: Rleg_1707.
* NAD+ <=> NADP+. NADPH + NAD+ + H+ <=> NADP+ + NADH + H+ (R13176, EC 7.1.1.1). Catalysed by proton-translocating NAD(P)+ transhydrogenase subunit alpha: Rleg_3669, Rleg_3670; proton-translocating NAD(P)+ transhydrogenase subunit beta: Rleg_3668.
* dGDP <=> dGTP. dGTP + Pyruvate <=> dGDP + Phosphoenolpyruvate (R01858, EC 2.7.1.40). Catalysed by pyruvate kinase: Rleg_3590.
* dGDP <=> dGMP. ATP + dGMP <=> ADP + dGDP (R02090, EC 2.7.4.8). Catalysed by guanylate kinase: Rleg_1205.
* dCDP <=> dCMP. ATP + dCMP <=> ADP + dCDP (R01665, EC 2.7.4.25). Catalysed by CMP/dCMP kinase: Rleg_4361.
* Links Enzyme N6-(lipoyl)lysine + 4-Methyl-2-oxopentanoate and [Dihydrolipoyllysine-residue (2-methylpropanoyl)transferase] S-(3-methylbutanoyl)dihydrolipoyllysine. 4-Methyl-2-oxopentanoate + Enzyme N6-(lipoyl)lysine <=> [Dihydrolipoyllysine-residue (2-methylpropanoyl)transferase] S-(3-methylbutanoyl)dihydrolipoyllysine + CO2 (R01702, EC 1.2.4.4). Catalysed by 2-oxoisovalerate dehydrogenase E1 component subunit alpha: Rleg_6503; 2-oxoisovalerate dehydrogenase E1 component subunit beta: Rleg_6502.
* 1,4-beta-D-Mannan <=> D-Mannose. 1,4-beta-D-Mannan + (n-1) H2O <=> n D-Mannose (R01332, EC 3.2.1.78). Catalysed by mannan endo-1,4-beta-mannosidase: Rleg_6731.
* L-Alanine <=> Pyruvate. L-Alanine + NAD+ + H2O <=> Pyruvate + Ammonia + NADH + H+ (R00396, EC 1.4.1.1). Catalysed by alanine dehydrogenase: Rleg_1610.
* L-Alanine <=> D-Alanine (R00401, EC 5.1.1.1). Catalysed by alanine racemase: Rleg_1192, Rleg_4776.
* 2,3-Dihydroxytoluene <=> 2-Hydroxy-6-keto-2,4-heptadienoate. 2,3-Dihydroxytoluene + Oxygen <=> 2-Hydroxy-6-keto-2,4-heptadienoate (R04089, EC 1.13.11.2). Catalysed by catechol 2,3-dioxygenase: Rleg_5525; catechol 2,3-dioxygenase: Rleg_0993.
* Formate <=> CO2. Formate + NAD+ <=> H+ + CO2 + NADH (R00519, EC 1.17.1.9). Catalysed by formate dehydrogenase major subunit: Rleg_3925; formate dehydrogenase iron-sulfur subunit: Rleg_3926; formate dehydrogenase subunit delta: Rleg_3923; formate dehydrogenase subunit gamma: Rleg_3927.
* 4-Guanidinobutanamide <=> 4-Guanidinobutanoate. 4-Guanidinobutanamide + H2O <=> 4-Guanidinobutanoate + Ammonia (R03180, EC 3.5.1.4). Catalysed by amidase: Rleg_6180, Rleg_6200, Rleg_6652.
* D-Arginine <=> 5-Guanidino-2-oxopentanoate. D-Arginine + 2-Oxo acid <=> 5-Guanidino-2-oxopentanoate + D-Amino acid (R02924, EC 2.6.1.21). Catalysed by D-alanine transaminase: Rleg_0536, Rleg_1818.
* Indole <=> L-Tryptophan. L-Serine + Indole <=> L-Tryptophan + H2O (R00674, EC 4.2.1.20). Catalysed by tryptophan synthase alpha chain: Rleg_4282; tryptophan synthase beta chain: Rleg_4281.
* 3-Dehydroshikimate <=> Shikimate. Shikimate + PQQ <=> 3-Dehydroshikimate + PQQH2 (R02415, EC 1.1.5.8). Catalysed by quinate dehydrogenase (quinone): Rleg_3417.
* Pyridoxal phosphate <=> Pyridoxamine phosphate. Pyridoxamine phosphate + H2O + Oxygen <=> Pyridoxal phosphate + Ammonia + Hydrogen peroxide (R00277, EC 1.4.3.5). Catalysed by pyridoxamine 5'-phosphate oxidase: Rleg_0634, Rleg_0798.
* Pyridoxamine phosphate <=> Pyridoxamine. ATP + Pyridoxamine <=> ADP + Pyridoxamine phosphate (R02493, EC 2.7.1.35). Catalysed by pyridoxine kinase: Rleg_4236.
* D-Gluconic acid <=> D-Glucono-1,5-lactone. D-Glucono-1,5-lactone + H2O <=> D-Gluconic acid (R01519, EC 3.1.1.17). Catalysed by gluconolactonase: Rleg_3774, Rleg_4647, Rleg_6418.
* D-Glucono-1,5-lactone <=> beta-D-Glucose. beta-D-Glucose + NAD+ <=> D-Glucono-1,5-lactone + NADH + H+ (R01520, EC 1.1.1.47). Catalysed by glucose 1-dehydrogenase: Rleg_5681.
* D-Glucono-1,5-lactone <=> beta-D-Glucose. beta-D-Glucose + NADP+ <=> D-Glucono-1,5-lactone + NADPH + H+ (R01521, EC 1.1.1.47). Catalysed by glucose 1-dehydrogenase: Rleg_5681.
* D-Glucono-1,5-lactone <=> D-Glucose. D-Glucose + Ubiquinone <=> D-Glucono-1,5-lactone + Ubiquinol (R06620, EC 1.1.5.2). Catalysed by quinoprotein glucose dehydrogenase: Rleg_0980, Rleg_5965.
* D-Gluconic acid <=> 6-Phospho-D-gluconate. ATP + D-Gluconic acid <=> ADP + 6-Phospho-D-gluconate (R01737, EC 2.7.1.12). Catalysed by gluconokinase: Rleg_0427, Rleg_6413.
* 2-Dehydro-3-deoxy-D-gluconate <=> (4S)-4,6-Dihydroxy-2,5-dioxohexanoate. 2-Dehydro-3-deoxy-D-gluconate + NAD+ <=> (4S)-4,6-Dihydroxy-2,5-dioxohexanoate + NADH + H+ (R01542, EC 1.1.1.127). Catalysed by 2-dehydro-3-deoxy-D-gluconate 5-dehydrogenase: Rleg_6604.
* O-Phospho-L-serine <=> L-Cysteine. O-Phospho-L-serine + Hydrogen sulfide <=> L-Cysteine + Orthophosphate (R07274, EC 2.5.1.47). Catalysed by cysteine synthase: Rleg_1617, Rleg_4605.
* Thiamine <=> 5-(2-Hydroxyethyl)-4-methylthiazole + 4-Amino-5-hydroxymethyl-2-methylpyrimidine. Thiamine + H2O <=> 4-Amino-5-hydroxymethyl-2-methylpyrimidine + 5-(2-Hydroxyethyl)-4-methylthiazole + H+ (R02133, EC 3.5.99.2). Catalysed by thiaminase (transcriptional activator TenA): Rleg_4521, Rleg_6167.
* 4-Amino-5-aminomethyl-2-methylpyrimidine <=> 4-Amino-5-hydroxymethyl-2-methylpyrimidine. 4-Amino-5-aminomethyl-2-methylpyrimidine + H2O <=> 4-Amino-5-hydroxymethyl-2-methylpyrimidine + Ammonia (R09993, EC 3.5.99.2). Catalysed by thiaminase (transcriptional activator TenA): Rleg_4521, Rleg_6167.
* Tryptamine <=> Indole-3-acetaldehyde. Tryptamine + H2O + Oxygen <=> Indole-3-acetaldehyde + Ammonia + Hydrogen peroxide (R02173, EC 1.4.3.4). Catalysed by monoamine oxidase: Rleg_5306, Rleg_6595.
* Thymine <=> Thymidine. Thymidine + Orthophosphate <=> Thymine + 2-Deoxy-D-ribose 1-phosphate (R01570, EC 2.4.2.4). Catalysed by thymidine phosphorylase: Rleg_4465.
* Thymidine <=> dTMP. ATP + Thymidine <=> ADP + dTMP (R01567, EC 2.7.1.21). Catalysed by thymidine kinase: Rleg_3091.
* dTTP <=> dTMP. dTTP + H2O <=> dTMP + Diphosphate (R11323, EC 3.6.1.9, 3.6.1.-). Catalysed by nucleoside triphosphate diphosphatase: Rleg_1821; nucleoside triphosphate pyrophosphatase: Rleg_0271, Rleg_4262.
* Thymidine <=> dTMP. dTMP + H2O <=> Thymidine + Orthophosphate (R01569, EC 3.1.3.5, 3.1.3.89). Catalysed by 5'/3'-nucleotidase: Rleg_1689; 5'-nucleotidase: Rleg_1164; 5'-nucleotidase / UDP-sugar diphosphatase: Rleg_3605.
* 3-Hydroxypimeloyl-CoA <=> 3-Oxopimeloyl-CoA. 3-Hydroxypimeloyl-CoA + NAD+ <=> 3-Oxopimeloyl-CoA + NADH + H+ (R05305, EC 1.1.1.35). Catalysed by 3-hydroxyacyl-CoA dehydrogenase / enoyl-CoA hydratase / 3-hydroxybutyryl-CoA epimerase: Rleg_0244.
* Biotin <=> Biotinyl-5'-AMP. ATP + Biotin <=> Diphosphate + Biotinyl-5'-AMP (R01074, EC 6.3.4.15). Catalysed by BirA family transcriptional regulator, biotin operon repressor / biotin---[acetyl-CoA-carboxylase] ligase: Rleg_1367.
* Biotinyl-5'-AMP <=> Holo-[carboxylase]. Biotinyl-5'-AMP + Apo-[carboxylase] <=> AMP + Holo-[carboxylase] (R05145, EC 6.3.4.15). Catalysed by BirA family transcriptional regulator, biotin operon repressor / biotin---[acetyl-CoA-carboxylase] ligase: Rleg_1367.
* (S)-Allantoin <=> (R)(-)-Allantoin (R03925, EC 5.1.99.3). Catalysed by allantoin racemase: Rleg_2916.
* (S)-Ureidoglycine <=> (S)-Ureidoglycolate. (S)-Ureidoglycine + H2O <=> (S)-Ureidoglycolate + Ammonia (R05554, EC 3.5.3.26). Catalysed by (S)-ureidoglycine aminohydrolase: Rleg_6664.
* (S)-Ureidoglycolate <=> Urea. (S)-Ureidoglycolate <=> Glyoxylate + Urea (R00776, EC 4.3.2.3). Catalysed by ureidoglycolate lyase: Rleg_3149.
* Urea <=> Urea-1-carboxylate. ATP + Urea + HCO3- <=> ADP + Orthophosphate + Urea-1-carboxylate (R00774, EC 6.3.4.6). Catalysed by urea/guanidine carboxylase: Rleg_6105.
* Urea-1-carboxylate <=> CO2. Urea-1-carboxylate + H2O <=> 2 CO2 + 2 Ammonia (R00005, EC 3.5.1.54). Catalysed by allophanate hydrolase: Rleg_6104.
* Urea <=> HCO3-. Urea + 2 H2O <=> HCO3- + 2 Ammonia (R13420, EC 3.5.1.5). Catalysed by urease subunit alpha: Rleg_3307; urease subunit beta: Rleg_3310; urease subunit gamma: Rleg_3312.
* HCO3- <=> CO2. HCO3- + H+ <=> CO2 + H2O (R10092, EC 4.2.1.1). Catalysed by carbonic anhydrase: Rleg_4235.
* alpha-Maltose 1-phosphate <=> Amylose. alpha-Maltose 1-phosphate + Amylose(n) <=> Orthophosphate + Amylose(n+2) (R09994, EC 2.4.99.16). Catalysed by starch synthase (maltosyl-transferring): Rleg_5097.
* Starch <=> Dextrin. Starch <=> Dextrin + Maltose (R02112, EC 3.2.1.1). Catalysed by maltose alpha-D-glucosyltransferase / alpha-amylase: Rleg_2115, Rleg_5098.
* Maltodextrin <=> Maltose. Maltodextrin + H2O <=> Maltose (R11262, EC 3.2.1.1). Catalysed by maltose alpha-D-glucosyltransferase / alpha-amylase: Rleg_2115, Rleg_5098.
* Maltose <=> D-Glucose. Maltose + H2O <=> 2 D-Glucose (R00028, EC 3.2.1.20). Catalysed by alpha-glucosidase: Rleg_0390, Rleg_3102.
* Maltose <=> alpha,alpha-Trehalose (R01557, EC 5.4.99.16). Catalysed by maltose alpha-D-glucosyltransferase / alpha-amylase: Rleg_2115, Rleg_5098.
* Maltose <=> D-Glucose. Amylose + n D-Glucose <=> n Maltose (R05196, EC 2.4.1.25). Catalysed by 4-alpha-glucanotransferase: Rleg_5113.
* Tetrahydrobiopterin <=> 4a-Hydroxytetrahydrobiopterin. L-Phenylalanine + Tetrahydrobiopterin + Oxygen <=> L-Tyrosine + 4a-Hydroxytetrahydrobiopterin (R07211, EC 1.14.16.1). Catalysed by phenylalanine-4-hydroxylase: Rleg_1507.
* 4a-Hydroxytetrahydrobiopterin <=> Dihydrobiopterin. 4a-Hydroxytetrahydrobiopterin <=> Dihydrobiopterin + H2O (R04734, EC 4.2.1.96). Catalysed by 4a-hydroxytetrahydrobiopterin dehydratase: Rleg_4051.
* Tetrahydrobiopterin <=> 7,8-Dihydrobiopterin. Tetrahydrobiopterin + NADP+ <=> 7,8-Dihydrobiopterin + NADPH + H+ (R11765, EC 1.5.1.3). Catalysed by dihydrofolate reductase: Rleg_2801.
* Naringenin 7-O-beta-D-glucoside <=> Naringin. Naringin + H2O <=> Naringenin 7-O-beta-D-glucoside + beta-L-Rhamnose (R13064, EC 3.2.1.40). Catalysed by alpha-L-rhamnosidase: Rleg_6531.
* Naringenin <=> Naringenin 7-O-beta-D-glucoside. Naringenin 7-O-beta-D-glucoside + H2O <=> Naringenin + beta-D-Glucose (R13081, EC 3.2.1.21). Catalysed by beta-glucosidase: Rleg_6030; beta-glucosidase: Rleg_3701.
* Tyramine <=> 4-Hydroxyphenylacetaldehyde. Tyramine + H2O + Oxygen <=> 4-Hydroxyphenylacetaldehyde + Ammonia + Hydrogen peroxide (R02382, EC 1.4.3.4). Catalysed by monoamine oxidase: Rleg_5306, Rleg_6595.
* (S)-4-Hydroxymandelonitrile <=> Dhurrin. Dhurrin + H2O <=> (S)-4-Hydroxymandelonitrile + beta-D-Glucose (R10035, EC 3.2.1.21). Catalysed by beta-glucosidase: Rleg_6030; beta-glucosidase: Rleg_3701.
* Reduced FMN <=> FMN. Reduced FMN + NADP+ <=> FMN + NADPH + H+ (R05706, EC 1.5.1.38). Catalysed by FMN reductase: Rleg_6093.
* Reduced FMN <=> Dimethylbenzimidazole. Reduced FMN + Oxygen <=> Dimethylbenzimidazole + D-Erythrose 4-phosphate + H2O (R09083, EC 1.13.11.79). Catalysed by 5,6-dimethylbenzimidazole synthase: Rleg_2211.
